# Cardiolipin Biosynthesis CL(22:5(4Z,7Z,10Z,13Z,16Z)/18:2(9Z,12Z)/18:2(9Z,12Z)/18:1(11Z)) (SMP0072353, PW073369)

Organism: Mus musculus
Category: Metabolic

## Description
Cardiolipin (CL) is an important component of the inner mitochondrial membrane where it constitutes about 20% of the total lipid composition. It is essential for the optimal function of numerous enzymes that are involved in mitochondrial energy metabolism (Wikipedia). Cardiolipin biosynthesis occurs mainly in the mitochondria, but there also exists an alternative synthesis route for CDP-diacylglycerol that takes place in the endoplasmic reticulum. This second route may supplement this pathway. All membrane-localized enzymes are coloured dark green in the image. First, dihydroxyacetone phosphate (or glycerone phosphate) from glycolysis is used by the cytosolic enzyme glycerol-3-phosphate dehydrogenase [NAD(+)] to synthesize sn-glycerol 3-phosphate. Second, the mitochondrial outer membrane enzyme glycerol-3-phosphate acyltransferase esterifies an acyl-group to the sn-1 position of sn-glycerol 3-phosphate to form 1-acyl-sn-glycerol 3-phosphate (lysophosphatidic acid or LPA). Third, the enzyme 1-acyl-sn-glycerol-3-phosphate acyltransferase converts LPA into phosphatidic acid (PA or 1,2-diacyl-sn-glycerol 3-phosphate) by esterifying an acyl-group to the sn-2 position of the glycerol backbone. PA is then transferred to the inner mitochondrial membrane to continue cardiolipin synthesis. Fourth, magnesium-dependent phosphatidate cytidylyltransferase catalyzes the conversion of PA into CDP-diacylglycerol. Fifth, CDP-diacylglycerol--glycerol-3-phosphate 3-phosphatidyltransferase synthesizes phosphatidylglycerophosphate (PGP). Sixth, phosphatidylglycerophosphatase and protein-tyrosine phosphatase dephosphorylates PGP to form phosphatidylglycerol (PG). Last, cardiolipin synthase catalyzes the synthesis of cardiolipin by transferring a phosphatidyl group from a second CDP-diacylglycerol to PG. It requires a divalent metal cation cofactor.

## Reactions
1. NADH + Dihydroxyacetone phosphate + Hydrogen Ion => NAD + Glycerol 3-phosphate; catalyst: Glycerol-3-phosphate dehydrogenase [NAD(+)], cytoplasmic (Gpd1)
2. Osbondoyl-CoA + Glycerol 3-phosphate => Coenzyme A + LPA(22:5(4Z,7Z,10Z,13Z,16Z)/0:0); catalyst: Glycerol-3-phosphate acyltransferase 1, mitochondrial (Gpam)
3. Linoleoyl-CoA + LPA(22:5(4Z,7Z,10Z,13Z,16Z)/0:0) => PA(22:5(4Z,7Z,10Z,13Z,16Z)/18:2(9Z,12Z)) + Coenzyme A; catalyst: 1-acyl-sn-glycerol-3-phosphate acyltransferase epsilon (Agpat5)
4. Transport: PA(22:5(4Z,7Z,10Z,13Z,16Z)/18:2(9Z,12Z)) [Mitochondrial Outer Membrane] => PA(22:5(4Z,7Z,10Z,13Z,16Z)/18:2(9Z,12Z)) [Mitochondrial Inner Membrane]
5. PA(22:5(4Z,7Z,10Z,13Z,16Z)/18:2(9Z,12Z)) + Cytidine triphosphate => CDP-DG(22:5(4Z,7Z,10Z,13Z,16Z)/18:2(9Z,12Z)) + Pyrophosphate; catalyst: Phosphatidate cytidylyltransferase 2 (Cds2); EC 2.7.7.41
6. CDP-DG(22:5(4Z,7Z,10Z,13Z,16Z)/18:2(9Z,12Z)) + Glycerol 3-phosphate => Cytidine monophosphate + PGP(22:5(4Z,7Z,10Z,13Z,16Z)/18:2(9Z,12Z)); catalyst: CDP-diacylglycerol--glycerol-3-phosphate 3-phosphatidyltransferase, mitochondrial (Pgs1); EC 2.7.8.5
7. Water + PGP(22:5(4Z,7Z,10Z,13Z,16Z)/18:2(9Z,12Z)) => PG(22:5(4Z,7Z,10Z,13Z,16Z)/18:2(9Z,12Z)) + Phosphate; catalyst: Phosphatidylglycerophosphatase and protein-tyrosine phosphatase 1 (Ptpmt1)
8. CDP-DG(18:2(9Z,12Z)/18:1(11Z)) + PG(22:5(4Z,7Z,10Z,13Z,16Z)/18:2(9Z,12Z)) => Cytidine monophosphate + CL(22:5(4Z,7Z,10Z,13Z,16Z)/18:2(9Z,12Z)/18:2(9Z,12Z)/18:1(11Z)); catalyst: Cardiolipin synthase (CMP-forming) (Crls1)

## Linked pathways
Glycolysis via Dihydroxyacetone phosphate

## Proteins
Glycerol-3-phosphate acyltransferase 1, mitochondrial (Gpam, Q61586); Phosphatidylglycerophosphatase and protein-tyrosine phosphatase 1 (Ptpmt1, Q66GT5); CDP-diacylglycerol--glycerol-3-phosphate 3-phosphatidyltransferase, mitochondrial (Pgs1, Q8BHF7); Phosphatidate cytidylyltransferase 2 (Cds2, Q99L43); 1-acyl-sn-glycerol-3-phosphate acyltransferase epsilon (Agpat5, Q9D1E8); Cardiolipin synthase (CMP-forming) (Crls1, Q80ZM8); Glycerol-3-phosphate dehydrogenase [NAD(+)], cytoplasmic (Gpd1, P13707)

## Metabolites
CDP-DG(18:2(9Z,12Z)/18:1(11Z)); CDP-DG(22:5(4Z,7Z,10Z,13Z,16Z)/18:2(9Z,12Z)); CL(22:5(4Z,7Z,10Z,13Z,16Z)/18:2(9Z,12Z)/18:2(9Z,12Z)/18:1(11Z)); Coenzyme A; Cytidine monophosphate; Cytidine triphosphate; Dihydroxyacetone phosphate; Glycerol 3-phosphate; Hydrogen Ion; LPA(22:5(4Z,7Z,10Z,13Z,16Z)/0:0); Linoleoyl-CoA; NAD; NADH; Osbondoyl-CoA; PA(22:5(4Z,7Z,10Z,13Z,16Z)/18:2(9Z,12Z)); PG(22:5(4Z,7Z,10Z,13Z,16Z)/18:2(9Z,12Z)); PGP(22:5(4Z,7Z,10Z,13Z,16Z)/18:2(9Z,12Z)); Phosphate; Pyrophosphate; Water